One subsystem of AGORA2 Escherichia coli DEC13A, a genome-scale metabolic model of Escherichia coli DEC13A, version 2.01: 3 reactions and 2 genes.

- CoA + 3-Oxoadipyl-CoA => Acetyl-CoA + Succinyl-CoA in the cytosol. 3-oxoadipyl-CoA thiolase (EC 2.3.1.174), no gene assigned.
- cis-1,2-dihydroxycyclohexa-3,5-diene-1-carboxylate + NAD+ => Catechol + CO2 + H+ + NADH in the cytosol. 1,2-dihydrodihydroxybenzoate dehydrogenase (EC 1.3.1.25), encoded by WP_000347652.1.
- Benzoylformate + H+ <=> Benzaldehyde + CO2 in the cytosol. benzoylformate carboxy-lyase, encoded by BE02_RS12480.

Subsystem: Benzoate degradation